Propanoate metabolism in Paraclostridium bifermentans ATCC 19299
Subsystem of Clostridium bifermentans ATCC 19299 (qBioTurin/EpiCell_CDifficile), a genome-scale metabolic model of Paraclostridium bifermentans ATCC 19299. It holds 10 reactions and 9 genes.

1. 2-Hydroxybutyrate:NAD+ Oxidoreductase, EC 1.1.1.27
   2-Hydroxybutyrate + NAD+ <-> 2-Oxobutanoate + H+ + NADH  (cytosol)
   Genes: g.208271.CDS.2083

2. 2-Oxobutanoate formate lyase, EC 2.3.1, 2.3.1.54
   2-Oxobutanoate + CoA -> Formate + Propanoyl-CoA  (cytosol)
   Genes: g.208271.CDS.784 or g.208271.CDS.3401

3. Phosphate acetyltransferase, EC 2.3.1.222, 2.3.1.8
   phosphate + Propanoyl-CoA -> CoA + Propanoyl phosphate  (cytosol)

4. Propionate kinase, EC 2.7.2.15
   ADP + Propanoyl phosphate <-> ATP + propionate  (cytosol)
   Genes: g.208271.CDS.2181

5. S 2 Methyl 3 oxopropanoyl CoA pyruvate carboxyltransferase
   (S)-methylmalonyl-CoA(5-) + pyruvate <-> Oxaloacetate + Propanoyl-CoA  (cytosol)
   Genes: g.208271.CDS.909

6. Malonyl CoA pyruvate carboxytransferase
   Malonyl-CoA + pyruvate <-> Acetyl-CoA + Oxaloacetate  (cytosol)
   Genes: g.208271.CDS.909

7. Methylmalonyl-CoA mutase
   Succinyl-CoA <-> (R)-methylmalonyl-CoA(5-)  (cytosol)
   Genes: g.208271.CDS.1696

8. methylmalonyl-CoA epimerase, EC 5.1.99.1
   (R)-methylmalonyl-CoA(5-) <-> (S)-methylmalonyl-CoA(5-)  (cytosol)
   Genes: g.208271.CDS.1407

9. (S)-Methylmalonyl-CoA hydrolase
   H2O + (S)-methylmalonyl-CoA(5-) -> Methylmalonate + CoA + H+  (cytosol)
   Genes: g.208271.CDS.2920

10. 3-Oxopropanoate:NADP+ oxidoreductase (decarboxylating, CoA-acetylating)
   CoA + 3-oxopropanoate + NADP+ <-> H+ + Malonyl-CoA + NADPH  (cytosol)
   Genes: g.208271.CDS.2366